One subsystem of FNEB6-bin-2 (celawson87/reverseEcology), a genome-scale metabolic model of an organism or community that the file does not name: 9 reactions and 6 genes.
The model file names no subsystems; reactions are grouped by the subsystem or pathway that their identifiers have in BiGG, VMH, KEGG or MetaCyc, so a group may be only a fragment of its pathway.

reaction | equation | compartment | EC | gene rule | PMID
5-Hydroxykynurenamine decarboxy-lyase | CO2 + 5-Hydroxykynurenamine ⇌ H+ + 5-Hydroxykynurenine | cytosol | 4.1.1.28 | FNEB6-bin-2_CDS_2523 | -
3-Hydroxy-L-kynurenine hydrolase | H2O + 3-Hydroxy-L-kynurenine → L-Alanine + H+ + 3-Hydroxyanthranilate | cytosol | 3.7.1.3 | FNEB6-bin-2_CDS_2279 | -
Hydorogen-peroxide:hydrogen-peroxide oxidoreductase | 4 O2 + 2 3-Hydroxyanthranilate ⇌ 2 H2O2 + 2 H+ + 2 O2- + Cinnavalininate | cytosol | 1.11.1.21, 1.11.1.6 | FNEB6-bin-2_CDS_3653 | -
L-Tryptophan decarboxy-lyase | L-Tryptophan + H+ → CO2 + Tryptamine | cytosol | 4.1.1.105, 4.1.1.28 | FNEB6-bin-2_CDS_2881 or FNEB6-bin-2_CDS_2523 | -
rxn03366 | H2O + NADP + 5-(2'-Formylethyl)-4,6-dihydroxypicolinate ⇌ NADPH + 2 H+ + 5-(2'-Carboxyethyl)-4,6-dihydroxypicolinate | cytosol | 1.2.1.- | FNEB6-bin-2_CDS_2298 | -
rxn03365 | H2O + NAD + 5-(2'-Formylethyl)-4,6-dihydroxypicolinate ⇌ NADH + 2 H+ + 5-(2'-Carboxyethyl)-4,6-dihydroxypicolinate | cytosol | 1.2.1.- | FNEB6-bin-2_CDS_2298 | -
3 indol 3 ylpyruvate carboxy lyase 2 indol 3 ylacetaldehyde forming | H+ + Indolepyruvate → CO2 + Indoleacetaldehyde | cytosol | 4.1.1.43, 4.1.1.74 | FNEB6-bin-2_CDS_2881 | -
5-Hydroxy-L-tryptophan decarboxy-lyase | H+ + 5-Hydroxy-L-tryptophan ⇌ CO2 + Serotonin | cytosol | 4.1.1.28 | FNEB6-bin-2_CDS_2523 | -
L-tryptophan:oxygen 2,3-oxidoreductase (decyclizing) | O2 + L-Tryptophan → N-Formylkynurenine | cytosol | 1.13.11.11, 1.13.11.52 | FNEB6-bin-2_CDS_2278 or FNEB6-bin-2_CDS_2278 | -

Genes: FNEB6-bin-2_CDS_3653, FNEB6-bin-2_CDS_2523, FNEB6-bin-2_CDS_2279, FNEB6-bin-2_CDS_2881, FNEB6-bin-2_CDS_2298, FNEB6-bin-2_CDS_2278

Subsystem: Tryptophan metabolism